ecMouseGEM_batch (ecModels, model): Estrogen metabolism (part 4 of 6)
Organism: an organism that the file does not name
1202 reactions and 62 genes.

reaction | equation | compartment | EC | gene rule | PMID
(reversible) (No1) | 2.0276e-07 prot_P13745 [cytosol] + pmet_MA-R02070_REV [endoplasmic reticulum] -> 2-hydroxyestrone-1-S-glutathione [endoplasmic reticulum] | several | - | Gsta1 | -
(reversible) (No2) | 2.0276e-07 prot_P10648 [cytosol] + pmet_MA-R02070_REV [endoplasmic reticulum] -> 2-hydroxyestrone-1-S-glutathione [endoplasmic reticulum] | several | - | Gsta2 | -
(reversible) (No3) | 2.0276e-07 prot_Q9DCM2 [cytosol] + pmet_MA-R02070_REV [endoplasmic reticulum] -> 2-hydroxyestrone-1-S-glutathione [endoplasmic reticulum] | several | - | Gstk1 | -
(reversible) (No4) | 2.0276e-07 prot_P15626 [cytosol] + pmet_MA-R02070_REV [endoplasmic reticulum] -> 2-hydroxyestrone-1-S-glutathione [endoplasmic reticulum] | several | - | Gstm2 | -
(reversible) (No5) | 2.0276e-07 prot_Q8R5I6 [cytosol] + pmet_MA-R02070_REV [endoplasmic reticulum] -> 2-hydroxyestrone-1-S-glutathione [endoplasmic reticulum] | several | - | Gstm4 | -
(reversible) (No6) | 2.0276e-07 prot_O35660 [cytosol] + pmet_MA-R02070_REV [endoplasmic reticulum] -> 2-hydroxyestrone-1-S-glutathione [endoplasmic reticulum] | several | - | Gstm5 | -
(reversible) (No7) | 2.0276e-07 prot_O09131 [cytosol] + pmet_MA-R02070_REV [endoplasmic reticulum] -> 2-hydroxyestrone-1-S-glutathione [endoplasmic reticulum] | several | - | Gstm7 | -
(reversible) (No8) | 2.0276e-07 prot_Q8K2Q2 [cytosol] + pmet_MA-R02070_REV [endoplasmic reticulum] -> 2-hydroxyestrone-1-S-glutathione [endoplasmic reticulum] | several | - | Gsto1 | -
(reversible) (No9) | 2.0276e-07 prot_P19157 [cytosol] + pmet_MA-R02070_REV [endoplasmic reticulum] -> 2-hydroxyestrone-1-S-glutathione [endoplasmic reticulum] | several | - | Gsto2 | -
(reversible) (No10) | 2.0276e-07 prot_P46425 [cytosol] + pmet_MA-R02070_REV [endoplasmic reticulum] -> 2-hydroxyestrone-1-S-glutathione [endoplasmic reticulum] | several | - | Gstp1 | -
(reversible) (No11) | 2.0276e-07 prot_Q61133 [cytosol] + pmet_MA-R02070_REV [endoplasmic reticulum] -> 2-hydroxyestrone-1-S-glutathione [endoplasmic reticulum] | several | - | Gstp2 | -
(reversible) (No12) | 2.0276e-07 prot_Q9WVL0 [cytosol] + pmet_MA-R02070_REV [endoplasmic reticulum] -> 2-hydroxyestrone-1-S-glutathione [endoplasmic reticulum] | several | - | Gstt2 | -
(reversible) (No13) | 2.0276e-07 prot_Q9JHF7 [cytosol] + pmet_MA-R02070_REV [endoplasmic reticulum] -> 2-hydroxyestrone-1-S-glutathione [endoplasmic reticulum] | several | - | Gstz1 | -
(reversible) (No14) | 2.0276e-07 prot_Q91VS7 [cytosol] + pmet_MA-R02070_REV [endoplasmic reticulum] -> 2-hydroxyestrone-1-S-glutathione [endoplasmic reticulum] | several | - | Hpgds | -
(reversible) (No15) | 2.0276e-07 prot_A2RST1 [cytosol] + pmet_MA-R02070_REV [endoplasmic reticulum] -> 2-hydroxyestrone-1-S-glutathione [endoplasmic reticulum] | several | - | Mgst1 | -
(reversible) (No16) | 6.8033e-07 prot_Q9CPU4 [cytosol] + pmet_MA-R02070_REV [endoplasmic reticulum] -> 2-hydroxyestrone-1-S-glutathione [endoplasmic reticulum] | several | - | Mgst2 | -
(reversible) (arm) | estrone-2,3-quinone + GSH -> pmet_MA-R02074_REV | endoplasmic reticulum | - | Gsta1 or Gsta2 or Gstk1 or Gstm2 or Gstm4 or Gstm5 or Gstm7 or Gsto1 or Gsto2 or Gstp1 or Gstp2 or Gstt2 or Gstz1 or Hpgds or Mgst1 or Mgst2 or Mgst3 | -
(reversible) (No1) | 2.0276e-07 prot_P13745 [cytosol] + pmet_MA-R02074_REV [endoplasmic reticulum] -> 2-hydroxyestrone-4-S-glutathione [endoplasmic reticulum] | several | - | Gsta1 | -
(arm) | 2-hydroxyestrone-4-S-glutathione -> pmet_MA-R02074 | endoplasmic reticulum | - | Gsta1 or Gsta2 or Gstk1 or Gstm2 or Gstm4 or Gstm5 or Gstm7 or Gsto1 or Gsto2 or Gstp1 or Gstp2 or Gstt2 or Gstz1 or Hpgds or Mgst1 or Mgst2 or Mgst3 | -
(No1) | 1.2151e-07 prot_P13745 [cytosol] + pmet_MA-R02074 [endoplasmic reticulum] -> estrone-2,3-quinone [endoplasmic reticulum] + GSH [endoplasmic reticulum] | several | - | Gsta1 | -
(arm) | 17beta-estradiol-3,4-quinone + GSH -> pmet_MA-R02097 | endoplasmic reticulum | - | Gsta1 or Gsta2 or Gstk1 or Gstm2 or Gstm4 or Gstm5 or Gstm7 or Gsto1 or Gsto2 or Gstp1 or Gstp2 or Gstt2 or Gstz1 or Hpgds or Mgst1 or Mgst2 or Mgst3 | -
(No1) | 2.0276e-07 prot_P13745 [cytosol] + pmet_MA-R02097 [endoplasmic reticulum] -> 4-hydroxy-17beta-estradiol-2-S-glutathione [endoplasmic reticulum] | several | - | Gsta1 | -
(reversible) (arm) | 4-hydroxy-17beta-estradiol-2-S-glutathione -> pmet_MA-R02097_REV | endoplasmic reticulum | - | Gsta1 or Gsta2 or Gstk1 or Gstm2 or Gstm4 or Gstm5 or Gstm7 or Gsto1 or Gsto2 or Gstp1 or Gstp2 or Gstt2 or Gstz1 or Hpgds or Mgst1 or Mgst2 or Mgst3 | -
(reversible) (No1) | 1.2151e-07 prot_P13745 [cytosol] + pmet_MA-R02097_REV [endoplasmic reticulum] -> 17beta-estradiol-3,4-quinone [endoplasmic reticulum] + GSH [endoplasmic reticulum] | several | - | Gsta1 | -
(arm) | 17beta-estradiol-2,3-quinone + GSH -> pmet_MA-R02108 | endoplasmic reticulum | - | Gsta1 or Gsta2 or Gstk1 or Gstm2 or Gstm4 or Gstm5 or Gstm7 or Gsto1 or Gsto2 or Gstp1 or Gstp2 or Gstt2 or Gstz1 or Hpgds or Mgst1 or Mgst2 or Mgst3 | -
(No1) | 2.0276e-07 prot_P13745 [cytosol] + pmet_MA-R02108 [endoplasmic reticulum] -> 2-hydroxy-17beta-estradiol-4-S-glutathione [endoplasmic reticulum] | several | - | Gsta1 | -
(reversible) (arm) | 2-hydroxy-17beta-estradiol-4-S-glutathione -> pmet_MA-R02108_REV | endoplasmic reticulum | - | Gsta1 or Gsta2 or Gstk1 or Gstm2 or Gstm4 or Gstm5 or Gstm7 or Gsto1 or Gsto2 or Gstp1 or Gstp2 or Gstt2 or Gstz1 or Hpgds or Mgst1 or Mgst2 or Mgst3 | -
(reversible) (No1) | 1.2151e-07 prot_P13745 [cytosol] + pmet_MA-R02108_REV [endoplasmic reticulum] -> 17beta-estradiol-2,3-quinone [endoplasmic reticulum] + GSH [endoplasmic reticulum] | several | - | Gsta1 | -
(arm) | 17beta-estradiol-2,3-quinone + GSH -> pmet_MA-R02112 | endoplasmic reticulum | - | Gsta1 or Gsta2 or Gstk1 or Gstm2 or Gstm4 or Gstm5 or Gstm7 or Gsto1 or Gsto2 or Gstp1 or Gstp2 or Gstt2 or Gstz1 or Hpgds or Mgst1 or Mgst2 or Mgst3 | -
(No1) | 2.0276e-07 prot_P13745 [cytosol] + pmet_MA-R02112 [endoplasmic reticulum] -> 2-hydroxy-17beta-estradiol-1-S-glutathione [endoplasmic reticulum] | several | - | Gsta1 | -
(reversible) (arm) | 2-hydroxy-17beta-estradiol-1-S-glutathione -> pmet_MA-R02112_REV | endoplasmic reticulum | - | Gsta1 or Gsta2 or Gstk1 or Gstm2 or Gstm4 or Gstm5 or Gstm7 or Gsto1 or Gsto2 or Gstp1 or Gstp2 or Gstt2 or Gstz1 or Hpgds or Mgst1 or Mgst2 or Mgst3 | -
(reversible) (No1) | 1.2151e-07 prot_P13745 [cytosol] + pmet_MA-R02112_REV [endoplasmic reticulum] -> 17beta-estradiol-2,3-quinone [endoplasmic reticulum] + GSH [endoplasmic reticulum] | several | - | Gsta1 | -
(reversible) (arm) | estrone-3,4-quinone + GSH -> pmet_MA-R02085_REV | endoplasmic reticulum | - | Gsta1 or Gsta2 or Gstk1 or Gstm2 or Gstm4 or Gstm5 or Gstm7 or Gsto1 or Gsto2 or Gstp1 or Gstp2 or Gstt2 or Gstz1 or Hpgds or Mgst1 or Mgst2 or Mgst3 | -
(reversible) (No1) | 2.0276e-07 prot_P13745 [cytosol] + pmet_MA-R02085_REV [endoplasmic reticulum] -> 4-hydroxyestrone-2-S-glutathione [endoplasmic reticulum] | several | - | Gsta1 | -
(arm) | 4-hydroxyestrone-2-S-glutathione -> pmet_MA-R02085 | endoplasmic reticulum | - | Gsta1 or Gsta2 or Gstk1 or Gstm2 or Gstm4 or Gstm5 or Gstm7 or Gsto1 or Gsto2 or Gstp1 or Gstp2 or Gstt2 or Gstz1 or Hpgds or Mgst1 or Mgst2 or Mgst3 | -
(No1) | 1.2151e-07 prot_P13745 [cytosol] + pmet_MA-R02085 [endoplasmic reticulum] -> estrone-3,4-quinone [endoplasmic reticulum] + GSH [endoplasmic reticulum] | several | - | Gsta1 | -
(No2) | 1.2151e-07 prot_P10648 [cytosol] + pmet_MA-R02085 [endoplasmic reticulum] -> estrone-3,4-quinone [endoplasmic reticulum] + GSH [endoplasmic reticulum] | several | - | Gsta2 | -
(No3) | 1.2151e-07 prot_Q9DCM2 [cytosol] + pmet_MA-R02085 [endoplasmic reticulum] -> estrone-3,4-quinone [endoplasmic reticulum] + GSH [endoplasmic reticulum] | several | - | Gstk1 | -
(No4) | 1.2151e-07 prot_P15626 [cytosol] + pmet_MA-R02085 [endoplasmic reticulum] -> estrone-3,4-quinone [endoplasmic reticulum] + GSH [endoplasmic reticulum] | several | - | Gstm2 | -
(No5) | 1.2151e-07 prot_Q8R5I6 [cytosol] + pmet_MA-R02085 [endoplasmic reticulum] -> estrone-3,4-quinone [endoplasmic reticulum] + GSH [endoplasmic reticulum] | several | - | Gstm4 | -
(No6) | 1.2151e-07 prot_O35660 [cytosol] + pmet_MA-R02085 [endoplasmic reticulum] -> estrone-3,4-quinone [endoplasmic reticulum] + GSH [endoplasmic reticulum] | several | - | Gstm5 | -
(No7) | 1.2151e-07 prot_O09131 [cytosol] + pmet_MA-R02085 [endoplasmic reticulum] -> estrone-3,4-quinone [endoplasmic reticulum] + GSH [endoplasmic reticulum] | several | - | Gstm7 | -
(No8) | 1.2151e-07 prot_Q8K2Q2 [cytosol] + pmet_MA-R02085 [endoplasmic reticulum] -> estrone-3,4-quinone [endoplasmic reticulum] + GSH [endoplasmic reticulum] | several | - | Gsto1 | -
(No9) | 1.2151e-07 prot_P19157 [cytosol] + pmet_MA-R02085 [endoplasmic reticulum] -> estrone-3,4-quinone [endoplasmic reticulum] + GSH [endoplasmic reticulum] | several | - | Gsto2 | -
(No10) | 1.2151e-07 prot_P46425 [cytosol] + pmet_MA-R02085 [endoplasmic reticulum] -> estrone-3,4-quinone [endoplasmic reticulum] + GSH [endoplasmic reticulum] | several | - | Gstp1 | -
(No11) | 1.2151e-07 prot_Q61133 [cytosol] + pmet_MA-R02085 [endoplasmic reticulum] -> estrone-3,4-quinone [endoplasmic reticulum] + GSH [endoplasmic reticulum] | several | - | Gstp2 | -
(No12) | 1.2151e-07 prot_Q9WVL0 [cytosol] + pmet_MA-R02085 [endoplasmic reticulum] -> estrone-3,4-quinone [endoplasmic reticulum] + GSH [endoplasmic reticulum] | several | - | Gstt2 | -
(No13) | 1.2151e-07 prot_Q9JHF7 [cytosol] + pmet_MA-R02085 [endoplasmic reticulum] -> estrone-3,4-quinone [endoplasmic reticulum] + GSH [endoplasmic reticulum] | several | - | Gstz1 | -
(No14) | 1.2151e-07 prot_Q91VS7 [cytosol] + pmet_MA-R02085 [endoplasmic reticulum] -> estrone-3,4-quinone [endoplasmic reticulum] + GSH [endoplasmic reticulum] | several | - | Hpgds | -
(No15) | 1.2151e-07 prot_A2RST1 [cytosol] + pmet_MA-R02085 [endoplasmic reticulum] -> estrone-3,4-quinone [endoplasmic reticulum] + GSH [endoplasmic reticulum] | several | - | Mgst1 | -
(No16) | 0.0011111 prot_Q9CPU4 [cytosol] + pmet_MA-R02085 [endoplasmic reticulum] -> estrone-3,4-quinone [endoplasmic reticulum] + GSH [endoplasmic reticulum] | several | - | Mgst2 | -
(reversible) (No2) | 2.0276e-07 prot_P10648 [cytosol] + pmet_MA-R02085_REV [endoplasmic reticulum] -> 4-hydroxyestrone-2-S-glutathione [endoplasmic reticulum] | several | - | Gsta2 | -
(reversible) (No3) | 2.0276e-07 prot_Q9DCM2 [cytosol] + pmet_MA-R02085_REV [endoplasmic reticulum] -> 4-hydroxyestrone-2-S-glutathione [endoplasmic reticulum] | several | - | Gstk1 | -
(reversible) (No4) | 2.0276e-07 prot_P15626 [cytosol] + pmet_MA-R02085_REV [endoplasmic reticulum] -> 4-hydroxyestrone-2-S-glutathione [endoplasmic reticulum] | several | - | Gstm2 | -
(reversible) (No5) | 2.0276e-07 prot_Q8R5I6 [cytosol] + pmet_MA-R02085_REV [endoplasmic reticulum] -> 4-hydroxyestrone-2-S-glutathione [endoplasmic reticulum] | several | - | Gstm4 | -
(reversible) (No6) | 2.0276e-07 prot_O35660 [cytosol] + pmet_MA-R02085_REV [endoplasmic reticulum] -> 4-hydroxyestrone-2-S-glutathione [endoplasmic reticulum] | several | - | Gstm5 | -
(reversible) (No7) | 2.0276e-07 prot_O09131 [cytosol] + pmet_MA-R02085_REV [endoplasmic reticulum] -> 4-hydroxyestrone-2-S-glutathione [endoplasmic reticulum] | several | - | Gstm7 | -
(reversible) (No8) | 2.0276e-07 prot_Q8K2Q2 [cytosol] + pmet_MA-R02085_REV [endoplasmic reticulum] -> 4-hydroxyestrone-2-S-glutathione [endoplasmic reticulum] | several | - | Gsto1 | -
(reversible) (No9) | 2.0276e-07 prot_P19157 [cytosol] + pmet_MA-R02085_REV [endoplasmic reticulum] -> 4-hydroxyestrone-2-S-glutathione [endoplasmic reticulum] | several | - | Gsto2 | -
(reversible) (No10) | 2.0276e-07 prot_P46425 [cytosol] + pmet_MA-R02085_REV [endoplasmic reticulum] -> 4-hydroxyestrone-2-S-glutathione [endoplasmic reticulum] | several | - | Gstp1 | -
(reversible) (No11) | 2.0276e-07 prot_Q61133 [cytosol] + pmet_MA-R02085_REV [endoplasmic reticulum] -> 4-hydroxyestrone-2-S-glutathione [endoplasmic reticulum] | several | - | Gstp2 | -
(reversible) (No12) | 2.0276e-07 prot_Q9WVL0 [cytosol] + pmet_MA-R02085_REV [endoplasmic reticulum] -> 4-hydroxyestrone-2-S-glutathione [endoplasmic reticulum] | several | - | Gstt2 | -
(reversible) (No13) | 2.0276e-07 prot_Q9JHF7 [cytosol] + pmet_MA-R02085_REV [endoplasmic reticulum] -> 4-hydroxyestrone-2-S-glutathione [endoplasmic reticulum] | several | - | Gstz1 | -
(reversible) (No14) | 2.0276e-07 prot_Q91VS7 [cytosol] + pmet_MA-R02085_REV [endoplasmic reticulum] -> 4-hydroxyestrone-2-S-glutathione [endoplasmic reticulum] | several | - | Hpgds | -
(reversible) (No15) | 2.0276e-07 prot_A2RST1 [cytosol] + pmet_MA-R02085_REV [endoplasmic reticulum] -> 4-hydroxyestrone-2-S-glutathione [endoplasmic reticulum] | several | - | Mgst1 | -
(reversible) (No16) | 6.8033e-07 prot_Q9CPU4 [cytosol] + pmet_MA-R02085_REV [endoplasmic reticulum] -> 4-hydroxyestrone-2-S-glutathione [endoplasmic reticulum] | several | - | Mgst2 | -
(reversible) (No2) | 1.2151e-07 prot_P10648 [cytosol] + pmet_MA-R02112_REV [endoplasmic reticulum] -> 17beta-estradiol-2,3-quinone [endoplasmic reticulum] + GSH [endoplasmic reticulum] | several | - | Gsta2 | -
(reversible) (No3) | 1.2151e-07 prot_Q9DCM2 [cytosol] + pmet_MA-R02112_REV [endoplasmic reticulum] -> 17beta-estradiol-2,3-quinone [endoplasmic reticulum] + GSH [endoplasmic reticulum] | several | - | Gstk1 | -
(reversible) (No4) | 1.2151e-07 prot_P15626 [cytosol] + pmet_MA-R02112_REV [endoplasmic reticulum] -> 17beta-estradiol-2,3-quinone [endoplasmic reticulum] + GSH [endoplasmic reticulum] | several | - | Gstm2 | -
(reversible) (No5) | 1.2151e-07 prot_Q8R5I6 [cytosol] + pmet_MA-R02112_REV [endoplasmic reticulum] -> 17beta-estradiol-2,3-quinone [endoplasmic reticulum] + GSH [endoplasmic reticulum] | several | - | Gstm4 | -
(reversible) (No6) | 1.2151e-07 prot_O35660 [cytosol] + pmet_MA-R02112_REV [endoplasmic reticulum] -> 17beta-estradiol-2,3-quinone [endoplasmic reticulum] + GSH [endoplasmic reticulum] | several | - | Gstm5 | -
(reversible) (No7) | 1.2151e-07 prot_O09131 [cytosol] + pmet_MA-R02112_REV [endoplasmic reticulum] -> 17beta-estradiol-2,3-quinone [endoplasmic reticulum] + GSH [endoplasmic reticulum] | several | - | Gstm7 | -
(reversible) (No8) | 1.2151e-07 prot_Q8K2Q2 [cytosol] + pmet_MA-R02112_REV [endoplasmic reticulum] -> 17beta-estradiol-2,3-quinone [endoplasmic reticulum] + GSH [endoplasmic reticulum] | several | - | Gsto1 | -
(reversible) (No9) | 1.2151e-07 prot_P19157 [cytosol] + pmet_MA-R02112_REV [endoplasmic reticulum] -> 17beta-estradiol-2,3-quinone [endoplasmic reticulum] + GSH [endoplasmic reticulum] | several | - | Gsto2 | -
(reversible) (No10) | 1.2151e-07 prot_P46425 [cytosol] + pmet_MA-R02112_REV [endoplasmic reticulum] -> 17beta-estradiol-2,3-quinone [endoplasmic reticulum] + GSH [endoplasmic reticulum] | several | - | Gstp1 | -
(reversible) (No11) | 1.2151e-07 prot_Q61133 [cytosol] + pmet_MA-R02112_REV [endoplasmic reticulum] -> 17beta-estradiol-2,3-quinone [endoplasmic reticulum] + GSH [endoplasmic reticulum] | several | - | Gstp2 | -
(reversible) (No12) | 1.2151e-07 prot_Q9WVL0 [cytosol] + pmet_MA-R02112_REV [endoplasmic reticulum] -> 17beta-estradiol-2,3-quinone [endoplasmic reticulum] + GSH [endoplasmic reticulum] | several | - | Gstt2 | -
(reversible) (No13) | 1.2151e-07 prot_Q9JHF7 [cytosol] + pmet_MA-R02112_REV [endoplasmic reticulum] -> 17beta-estradiol-2,3-quinone [endoplasmic reticulum] + GSH [endoplasmic reticulum] | several | - | Gstz1 | -
(reversible) (No14) | 1.2151e-07 prot_Q91VS7 [cytosol] + pmet_MA-R02112_REV [endoplasmic reticulum] -> 17beta-estradiol-2,3-quinone [endoplasmic reticulum] + GSH [endoplasmic reticulum] | several | - | Hpgds | -
(reversible) (No15) | 1.2151e-07 prot_A2RST1 [cytosol] + pmet_MA-R02112_REV [endoplasmic reticulum] -> 17beta-estradiol-2,3-quinone [endoplasmic reticulum] + GSH [endoplasmic reticulum] | several | - | Mgst1 | -
(reversible) (No16) | 0.0011111 prot_Q9CPU4 [cytosol] + pmet_MA-R02112_REV [endoplasmic reticulum] -> 17beta-estradiol-2,3-quinone [endoplasmic reticulum] + GSH [endoplasmic reticulum] | several | - | Mgst2 | -
(No2) | 2.0276e-07 prot_P10648 [cytosol] + pmet_MA-R02112 [endoplasmic reticulum] -> 2-hydroxy-17beta-estradiol-1-S-glutathione [endoplasmic reticulum] | several | - | Gsta2 | -
(No3) | 2.0276e-07 prot_Q9DCM2 [cytosol] + pmet_MA-R02112 [endoplasmic reticulum] -> 2-hydroxy-17beta-estradiol-1-S-glutathione [endoplasmic reticulum] | several | - | Gstk1 | -
(No4) | 2.0276e-07 prot_P15626 [cytosol] + pmet_MA-R02112 [endoplasmic reticulum] -> 2-hydroxy-17beta-estradiol-1-S-glutathione [endoplasmic reticulum] | several | - | Gstm2 | -
(No5) | 2.0276e-07 prot_Q8R5I6 [cytosol] + pmet_MA-R02112 [endoplasmic reticulum] -> 2-hydroxy-17beta-estradiol-1-S-glutathione [endoplasmic reticulum] | several | - | Gstm4 | -
(No6) | 2.0276e-07 prot_O35660 [cytosol] + pmet_MA-R02112 [endoplasmic reticulum] -> 2-hydroxy-17beta-estradiol-1-S-glutathione [endoplasmic reticulum] | several | - | Gstm5 | -
(No7) | 2.0276e-07 prot_O09131 [cytosol] + pmet_MA-R02112 [endoplasmic reticulum] -> 2-hydroxy-17beta-estradiol-1-S-glutathione [endoplasmic reticulum] | several | - | Gstm7 | -
(No8) | 2.0276e-07 prot_Q8K2Q2 [cytosol] + pmet_MA-R02112 [endoplasmic reticulum] -> 2-hydroxy-17beta-estradiol-1-S-glutathione [endoplasmic reticulum] | several | - | Gsto1 | -
(No9) | 2.0276e-07 prot_P19157 [cytosol] + pmet_MA-R02112 [endoplasmic reticulum] -> 2-hydroxy-17beta-estradiol-1-S-glutathione [endoplasmic reticulum] | several | - | Gsto2 | -
(No10) | 2.0276e-07 prot_P46425 [cytosol] + pmet_MA-R02112 [endoplasmic reticulum] -> 2-hydroxy-17beta-estradiol-1-S-glutathione [endoplasmic reticulum] | several | - | Gstp1 | -
(No11) | 2.0276e-07 prot_Q61133 [cytosol] + pmet_MA-R02112 [endoplasmic reticulum] -> 2-hydroxy-17beta-estradiol-1-S-glutathione [endoplasmic reticulum] | several | - | Gstp2 | -
(No12) | 2.0276e-07 prot_Q9WVL0 [cytosol] + pmet_MA-R02112 [endoplasmic reticulum] -> 2-hydroxy-17beta-estradiol-1-S-glutathione [endoplasmic reticulum] | several | - | Gstt2 | -
(No13) | 2.0276e-07 prot_Q9JHF7 [cytosol] + pmet_MA-R02112 [endoplasmic reticulum] -> 2-hydroxy-17beta-estradiol-1-S-glutathione [endoplasmic reticulum] | several | - | Gstz1 | -
(No14) | 2.0276e-07 prot_Q91VS7 [cytosol] + pmet_MA-R02112 [endoplasmic reticulum] -> 2-hydroxy-17beta-estradiol-1-S-glutathione [endoplasmic reticulum] | several | - | Hpgds | -
(No15) | 2.0276e-07 prot_A2RST1 [cytosol] + pmet_MA-R02112 [endoplasmic reticulum] -> 2-hydroxy-17beta-estradiol-1-S-glutathione [endoplasmic reticulum] | several | - | Mgst1 | -
(No16) | 6.8033e-07 prot_Q9CPU4 [cytosol] + pmet_MA-R02112 [endoplasmic reticulum] -> 2-hydroxy-17beta-estradiol-1-S-glutathione [endoplasmic reticulum] | several | - | Mgst2 | -
(reversible) (No2) | 1.2151e-07 prot_P10648 [cytosol] + pmet_MA-R02108_REV [endoplasmic reticulum] -> 17beta-estradiol-2,3-quinone [endoplasmic reticulum] + GSH [endoplasmic reticulum] | several | - | Gsta2 | -
(reversible) (No3) | 1.2151e-07 prot_Q9DCM2 [cytosol] + pmet_MA-R02108_REV [endoplasmic reticulum] -> 17beta-estradiol-2,3-quinone [endoplasmic reticulum] + GSH [endoplasmic reticulum] | several | - | Gstk1 | -
(reversible) (No4) | 1.2151e-07 prot_P15626 [cytosol] + pmet_MA-R02108_REV [endoplasmic reticulum] -> 17beta-estradiol-2,3-quinone [endoplasmic reticulum] + GSH [endoplasmic reticulum] | several | - | Gstm2 | -
(reversible) (No5) | 1.2151e-07 prot_Q8R5I6 [cytosol] + pmet_MA-R02108_REV [endoplasmic reticulum] -> 17beta-estradiol-2,3-quinone [endoplasmic reticulum] + GSH [endoplasmic reticulum] | several | - | Gstm4 | -
(reversible) (No6) | 1.2151e-07 prot_O35660 [cytosol] + pmet_MA-R02108_REV [endoplasmic reticulum] -> 17beta-estradiol-2,3-quinone [endoplasmic reticulum] + GSH [endoplasmic reticulum] | several | - | Gstm5 | -
(reversible) (No7) | 1.2151e-07 prot_O09131 [cytosol] + pmet_MA-R02108_REV [endoplasmic reticulum] -> 17beta-estradiol-2,3-quinone [endoplasmic reticulum] + GSH [endoplasmic reticulum] | several | - | Gstm7 | -
(reversible) (No8) | 1.2151e-07 prot_Q8K2Q2 [cytosol] + pmet_MA-R02108_REV [endoplasmic reticulum] -> 17beta-estradiol-2,3-quinone [endoplasmic reticulum] + GSH [endoplasmic reticulum] | several | - | Gsto1 | -
(reversible) (No9) | 1.2151e-07 prot_P19157 [cytosol] + pmet_MA-R02108_REV [endoplasmic reticulum] -> 17beta-estradiol-2,3-quinone [endoplasmic reticulum] + GSH [endoplasmic reticulum] | several | - | Gsto2 | -
(reversible) (No10) | 1.2151e-07 prot_P46425 [cytosol] + pmet_MA-R02108_REV [endoplasmic reticulum] -> 17beta-estradiol-2,3-quinone [endoplasmic reticulum] + GSH [endoplasmic reticulum] | several | - | Gstp1 | -
(reversible) (No11) | 1.2151e-07 prot_Q61133 [cytosol] + pmet_MA-R02108_REV [endoplasmic reticulum] -> 17beta-estradiol-2,3-quinone [endoplasmic reticulum] + GSH [endoplasmic reticulum] | several | - | Gstp2 | -
(reversible) (No12) | 1.2151e-07 prot_Q9WVL0 [cytosol] + pmet_MA-R02108_REV [endoplasmic reticulum] -> 17beta-estradiol-2,3-quinone [endoplasmic reticulum] + GSH [endoplasmic reticulum] | several | - | Gstt2 | -
(reversible) (No13) | 1.2151e-07 prot_Q9JHF7 [cytosol] + pmet_MA-R02108_REV [endoplasmic reticulum] -> 17beta-estradiol-2,3-quinone [endoplasmic reticulum] + GSH [endoplasmic reticulum] | several | - | Gstz1 | -
(reversible) (No14) | 1.2151e-07 prot_Q91VS7 [cytosol] + pmet_MA-R02108_REV [endoplasmic reticulum] -> 17beta-estradiol-2,3-quinone [endoplasmic reticulum] + GSH [endoplasmic reticulum] | several | - | Hpgds | -
(reversible) (No15) | 1.2151e-07 prot_A2RST1 [cytosol] + pmet_MA-R02108_REV [endoplasmic reticulum] -> 17beta-estradiol-2,3-quinone [endoplasmic reticulum] + GSH [endoplasmic reticulum] | several | - | Mgst1 | -
(reversible) (No16) | 0.0011111 prot_Q9CPU4 [cytosol] + pmet_MA-R02108_REV [endoplasmic reticulum] -> 17beta-estradiol-2,3-quinone [endoplasmic reticulum] + GSH [endoplasmic reticulum] | several | - | Mgst2 | -
(No2) | 2.0276e-07 prot_P10648 [cytosol] + pmet_MA-R02108 [endoplasmic reticulum] -> 2-hydroxy-17beta-estradiol-4-S-glutathione [endoplasmic reticulum] | several | - | Gsta2 | -
(No3) | 2.0276e-07 prot_Q9DCM2 [cytosol] + pmet_MA-R02108 [endoplasmic reticulum] -> 2-hydroxy-17beta-estradiol-4-S-glutathione [endoplasmic reticulum] | several | - | Gstk1 | -
(No4) | 2.0276e-07 prot_P15626 [cytosol] + pmet_MA-R02108 [endoplasmic reticulum] -> 2-hydroxy-17beta-estradiol-4-S-glutathione [endoplasmic reticulum] | several | - | Gstm2 | -
(No5) | 2.0276e-07 prot_Q8R5I6 [cytosol] + pmet_MA-R02108 [endoplasmic reticulum] -> 2-hydroxy-17beta-estradiol-4-S-glutathione [endoplasmic reticulum] | several | - | Gstm4 | -
(No6) | 2.0276e-07 prot_O35660 [cytosol] + pmet_MA-R02108 [endoplasmic reticulum] -> 2-hydroxy-17beta-estradiol-4-S-glutathione [endoplasmic reticulum] | several | - | Gstm5 | -
(No7) | 2.0276e-07 prot_O09131 [cytosol] + pmet_MA-R02108 [endoplasmic reticulum] -> 2-hydroxy-17beta-estradiol-4-S-glutathione [endoplasmic reticulum] | several | - | Gstm7 | -
(No8) | 2.0276e-07 prot_Q8K2Q2 [cytosol] + pmet_MA-R02108 [endoplasmic reticulum] -> 2-hydroxy-17beta-estradiol-4-S-glutathione [endoplasmic reticulum] | several | - | Gsto1 | -
(No9) | 2.0276e-07 prot_P19157 [cytosol] + pmet_MA-R02108 [endoplasmic reticulum] -> 2-hydroxy-17beta-estradiol-4-S-glutathione [endoplasmic reticulum] | several | - | Gsto2 | -
(No10) | 2.0276e-07 prot_P46425 [cytosol] + pmet_MA-R02108 [endoplasmic reticulum] -> 2-hydroxy-17beta-estradiol-4-S-glutathione [endoplasmic reticulum] | several | - | Gstp1 | -
(No11) | 2.0276e-07 prot_Q61133 [cytosol] + pmet_MA-R02108 [endoplasmic reticulum] -> 2-hydroxy-17beta-estradiol-4-S-glutathione [endoplasmic reticulum] | several | - | Gstp2 | -
(No12) | 2.0276e-07 prot_Q9WVL0 [cytosol] + pmet_MA-R02108 [endoplasmic reticulum] -> 2-hydroxy-17beta-estradiol-4-S-glutathione [endoplasmic reticulum] | several | - | Gstt2 | -
(No13) | 2.0276e-07 prot_Q9JHF7 [cytosol] + pmet_MA-R02108 [endoplasmic reticulum] -> 2-hydroxy-17beta-estradiol-4-S-glutathione [endoplasmic reticulum] | several | - | Gstz1 | -
(No14) | 2.0276e-07 prot_Q91VS7 [cytosol] + pmet_MA-R02108 [endoplasmic reticulum] -> 2-hydroxy-17beta-estradiol-4-S-glutathione [endoplasmic reticulum] | several | - | Hpgds | -
(No15) | 2.0276e-07 prot_A2RST1 [cytosol] + pmet_MA-R02108 [endoplasmic reticulum] -> 2-hydroxy-17beta-estradiol-4-S-glutathione [endoplasmic reticulum] | several | - | Mgst1 | -
(No16) | 6.8033e-07 prot_Q9CPU4 [cytosol] + pmet_MA-R02108 [endoplasmic reticulum] -> 2-hydroxy-17beta-estradiol-4-S-glutathione [endoplasmic reticulum] | several | - | Mgst2 | -
(reversible) (No2) | 1.2151e-07 prot_P10648 [cytosol] + pmet_MA-R02097_REV [endoplasmic reticulum] -> 17beta-estradiol-3,4-quinone [endoplasmic reticulum] + GSH [endoplasmic reticulum] | several | - | Gsta2 | -
(reversible) (No3) | 1.2151e-07 prot_Q9DCM2 [cytosol] + pmet_MA-R02097_REV [endoplasmic reticulum] -> 17beta-estradiol-3,4-quinone [endoplasmic reticulum] + GSH [endoplasmic reticulum] | several | - | Gstk1 | -
(reversible) (No4) | 1.2151e-07 prot_P15626 [cytosol] + pmet_MA-R02097_REV [endoplasmic reticulum] -> 17beta-estradiol-3,4-quinone [endoplasmic reticulum] + GSH [endoplasmic reticulum] | several | - | Gstm2 | -
(reversible) (No5) | 1.2151e-07 prot_Q8R5I6 [cytosol] + pmet_MA-R02097_REV [endoplasmic reticulum] -> 17beta-estradiol-3,4-quinone [endoplasmic reticulum] + GSH [endoplasmic reticulum] | several | - | Gstm4 | -
(reversible) (No6) | 1.2151e-07 prot_O35660 [cytosol] + pmet_MA-R02097_REV [endoplasmic reticulum] -> 17beta-estradiol-3,4-quinone [endoplasmic reticulum] + GSH [endoplasmic reticulum] | several | - | Gstm5 | -
(reversible) (No7) | 1.2151e-07 prot_O09131 [cytosol] + pmet_MA-R02097_REV [endoplasmic reticulum] -> 17beta-estradiol-3,4-quinone [endoplasmic reticulum] + GSH [endoplasmic reticulum] | several | - | Gstm7 | -
(reversible) (No8) | 1.2151e-07 prot_Q8K2Q2 [cytosol] + pmet_MA-R02097_REV [endoplasmic reticulum] -> 17beta-estradiol-3,4-quinone [endoplasmic reticulum] + GSH [endoplasmic reticulum] | several | - | Gsto1 | -
(reversible) (No9) | 1.2151e-07 prot_P19157 [cytosol] + pmet_MA-R02097_REV [endoplasmic reticulum] -> 17beta-estradiol-3,4-quinone [endoplasmic reticulum] + GSH [endoplasmic reticulum] | several | - | Gsto2 | -
(reversible) (No10) | 1.2151e-07 prot_P46425 [cytosol] + pmet_MA-R02097_REV [endoplasmic reticulum] -> 17beta-estradiol-3,4-quinone [endoplasmic reticulum] + GSH [endoplasmic reticulum] | several | - | Gstp1 | -
(reversible) (No11) | 1.2151e-07 prot_Q61133 [cytosol] + pmet_MA-R02097_REV [endoplasmic reticulum] -> 17beta-estradiol-3,4-quinone [endoplasmic reticulum] + GSH [endoplasmic reticulum] | several | - | Gstp2 | -
(reversible) (No12) | 1.2151e-07 prot_Q9WVL0 [cytosol] + pmet_MA-R02097_REV [endoplasmic reticulum] -> 17beta-estradiol-3,4-quinone [endoplasmic reticulum] + GSH [endoplasmic reticulum] | several | - | Gstt2 | -
(reversible) (No13) | 1.2151e-07 prot_Q9JHF7 [cytosol] + pmet_MA-R02097_REV [endoplasmic reticulum] -> 17beta-estradiol-3,4-quinone [endoplasmic reticulum] + GSH [endoplasmic reticulum] | several | - | Gstz1 | -
(reversible) (No14) | 1.2151e-07 prot_Q91VS7 [cytosol] + pmet_MA-R02097_REV [endoplasmic reticulum] -> 17beta-estradiol-3,4-quinone [endoplasmic reticulum] + GSH [endoplasmic reticulum] | several | - | Hpgds | -
(reversible) (No15) | 1.2151e-07 prot_A2RST1 [cytosol] + pmet_MA-R02097_REV [endoplasmic reticulum] -> 17beta-estradiol-3,4-quinone [endoplasmic reticulum] + GSH [endoplasmic reticulum] | several | - | Mgst1 | -
(reversible) (No16) | 0.0011111 prot_Q9CPU4 [cytosol] + pmet_MA-R02097_REV [endoplasmic reticulum] -> 17beta-estradiol-3,4-quinone [endoplasmic reticulum] + GSH [endoplasmic reticulum] | several | - | Mgst2 | -
(No2) | 2.0276e-07 prot_P10648 [cytosol] + pmet_MA-R02097 [endoplasmic reticulum] -> 4-hydroxy-17beta-estradiol-2-S-glutathione [endoplasmic reticulum] | several | - | Gsta2 | -
(No3) | 2.0276e-07 prot_Q9DCM2 [cytosol] + pmet_MA-R02097 [endoplasmic reticulum] -> 4-hydroxy-17beta-estradiol-2-S-glutathione [endoplasmic reticulum] | several | - | Gstk1 | -
(No4) | 2.0276e-07 prot_P15626 [cytosol] + pmet_MA-R02097 [endoplasmic reticulum] -> 4-hydroxy-17beta-estradiol-2-S-glutathione [endoplasmic reticulum] | several | - | Gstm2 | -
(No5) | 2.0276e-07 prot_Q8R5I6 [cytosol] + pmet_MA-R02097 [endoplasmic reticulum] -> 4-hydroxy-17beta-estradiol-2-S-glutathione [endoplasmic reticulum] | several | - | Gstm4 | -
(No6) | 2.0276e-07 prot_O35660 [cytosol] + pmet_MA-R02097 [endoplasmic reticulum] -> 4-hydroxy-17beta-estradiol-2-S-glutathione [endoplasmic reticulum] | several | - | Gstm5 | -
(No7) | 2.0276e-07 prot_O09131 [cytosol] + pmet_MA-R02097 [endoplasmic reticulum] -> 4-hydroxy-17beta-estradiol-2-S-glutathione [endoplasmic reticulum] | several | - | Gstm7 | -
(No8) | 2.0276e-07 prot_Q8K2Q2 [cytosol] + pmet_MA-R02097 [endoplasmic reticulum] -> 4-hydroxy-17beta-estradiol-2-S-glutathione [endoplasmic reticulum] | several | - | Gsto1 | -
(No9) | 2.0276e-07 prot_P19157 [cytosol] + pmet_MA-R02097 [endoplasmic reticulum] -> 4-hydroxy-17beta-estradiol-2-S-glutathione [endoplasmic reticulum] | several | - | Gsto2 | -
(No10) | 2.0276e-07 prot_P46425 [cytosol] + pmet_MA-R02097 [endoplasmic reticulum] -> 4-hydroxy-17beta-estradiol-2-S-glutathione [endoplasmic reticulum] | several | - | Gstp1 | -
(No11) | 2.0276e-07 prot_Q61133 [cytosol] + pmet_MA-R02097 [endoplasmic reticulum] -> 4-hydroxy-17beta-estradiol-2-S-glutathione [endoplasmic reticulum] | several | - | Gstp2 | -
(No12) | 2.0276e-07 prot_Q9WVL0 [cytosol] + pmet_MA-R02097 [endoplasmic reticulum] -> 4-hydroxy-17beta-estradiol-2-S-glutathione [endoplasmic reticulum] | several | - | Gstt2 | -
(No13) | 2.0276e-07 prot_Q9JHF7 [cytosol] + pmet_MA-R02097 [endoplasmic reticulum] -> 4-hydroxy-17beta-estradiol-2-S-glutathione [endoplasmic reticulum] | several | - | Gstz1 | -
(No14) | 2.0276e-07 prot_Q91VS7 [cytosol] + pmet_MA-R02097 [endoplasmic reticulum] -> 4-hydroxy-17beta-estradiol-2-S-glutathione [endoplasmic reticulum] | several | - | Hpgds | -
(No15) | 2.0276e-07 prot_A2RST1 [cytosol] + pmet_MA-R02097 [endoplasmic reticulum] -> 4-hydroxy-17beta-estradiol-2-S-glutathione [endoplasmic reticulum] | several | - | Mgst1 | -
(No16) | 6.8033e-07 prot_Q9CPU4 [cytosol] + pmet_MA-R02097 [endoplasmic reticulum] -> 4-hydroxy-17beta-estradiol-2-S-glutathione [endoplasmic reticulum] | several | - | Mgst2 | -
(No2) | 1.2151e-07 prot_P10648 [cytosol] + pmet_MA-R02074 [endoplasmic reticulum] -> estrone-2,3-quinone [endoplasmic reticulum] + GSH [endoplasmic reticulum] | several | - | Gsta2 | -
(No3) | 1.2151e-07 prot_Q9DCM2 [cytosol] + pmet_MA-R02074 [endoplasmic reticulum] -> estrone-2,3-quinone [endoplasmic reticulum] + GSH [endoplasmic reticulum] | several | - | Gstk1 | -
(No4) | 1.2151e-07 prot_P15626 [cytosol] + pmet_MA-R02074 [endoplasmic reticulum] -> estrone-2,3-quinone [endoplasmic reticulum] + GSH [endoplasmic reticulum] | several | - | Gstm2 | -
(No5) | 1.2151e-07 prot_Q8R5I6 [cytosol] + pmet_MA-R02074 [endoplasmic reticulum] -> estrone-2,3-quinone [endoplasmic reticulum] + GSH [endoplasmic reticulum] | several | - | Gstm4 | -
(No6) | 1.2151e-07 prot_O35660 [cytosol] + pmet_MA-R02074 [endoplasmic reticulum] -> estrone-2,3-quinone [endoplasmic reticulum] + GSH [endoplasmic reticulum] | several | - | Gstm5 | -
(No7) | 1.2151e-07 prot_O09131 [cytosol] + pmet_MA-R02074 [endoplasmic reticulum] -> estrone-2,3-quinone [endoplasmic reticulum] + GSH [endoplasmic reticulum] | several | - | Gstm7 | -
(No8) | 1.2151e-07 prot_Q8K2Q2 [cytosol] + pmet_MA-R02074 [endoplasmic reticulum] -> estrone-2,3-quinone [endoplasmic reticulum] + GSH [endoplasmic reticulum] | several | - | Gsto1 | -
(No9) | 1.2151e-07 prot_P19157 [cytosol] + pmet_MA-R02074 [endoplasmic reticulum] -> estrone-2,3-quinone [endoplasmic reticulum] + GSH [endoplasmic reticulum] | several | - | Gsto2 | -
(No10) | 1.2151e-07 prot_P46425 [cytosol] + pmet_MA-R02074 [endoplasmic reticulum] -> estrone-2,3-quinone [endoplasmic reticulum] + GSH [endoplasmic reticulum] | several | - | Gstp1 | -
(No11) | 1.2151e-07 prot_Q61133 [cytosol] + pmet_MA-R02074 [endoplasmic reticulum] -> estrone-2,3-quinone [endoplasmic reticulum] + GSH [endoplasmic reticulum] | several | - | Gstp2 | -
(No12) | 1.2151e-07 prot_Q9WVL0 [cytosol] + pmet_MA-R02074 [endoplasmic reticulum] -> estrone-2,3-quinone [endoplasmic reticulum] + GSH [endoplasmic reticulum] | several | - | Gstt2 | -
(No13) | 1.2151e-07 prot_Q9JHF7 [cytosol] + pmet_MA-R02074 [endoplasmic reticulum] -> estrone-2,3-quinone [endoplasmic reticulum] + GSH [endoplasmic reticulum] | several | - | Gstz1 | -
(No14) | 1.2151e-07 prot_Q91VS7 [cytosol] + pmet_MA-R02074 [endoplasmic reticulum] -> estrone-2,3-quinone [endoplasmic reticulum] + GSH [endoplasmic reticulum] | several | - | Hpgds | -
(No15) | 1.2151e-07 prot_A2RST1 [cytosol] + pmet_MA-R02074 [endoplasmic reticulum] -> estrone-2,3-quinone [endoplasmic reticulum] + GSH [endoplasmic reticulum] | several | - | Mgst1 | -
(No16) | 0.0011111 prot_Q9CPU4 [cytosol] + pmet_MA-R02074 [endoplasmic reticulum] -> estrone-2,3-quinone [endoplasmic reticulum] + GSH [endoplasmic reticulum] | several | - | Mgst2 | -
(reversible) (No2) | 2.0276e-07 prot_P10648 [cytosol] + pmet_MA-R02074_REV [endoplasmic reticulum] -> 2-hydroxyestrone-4-S-glutathione [endoplasmic reticulum] | several | - | Gsta2 | -
(reversible) (No3) | 2.0276e-07 prot_Q9DCM2 [cytosol] + pmet_MA-R02074_REV [endoplasmic reticulum] -> 2-hydroxyestrone-4-S-glutathione [endoplasmic reticulum] | several | - | Gstk1 | -
(reversible) (No4) | 2.0276e-07 prot_P15626 [cytosol] + pmet_MA-R02074_REV [endoplasmic reticulum] -> 2-hydroxyestrone-4-S-glutathione [endoplasmic reticulum] | several | - | Gstm2 | -
(reversible) (No5) | 2.0276e-07 prot_Q8R5I6 [cytosol] + pmet_MA-R02074_REV [endoplasmic reticulum] -> 2-hydroxyestrone-4-S-glutathione [endoplasmic reticulum] | several | - | Gstm4 | -
(reversible) (No6) | 2.0276e-07 prot_O35660 [cytosol] + pmet_MA-R02074_REV [endoplasmic reticulum] -> 2-hydroxyestrone-4-S-glutathione [endoplasmic reticulum] | several | - | Gstm5 | -
(reversible) (No7) | 2.0276e-07 prot_O09131 [cytosol] + pmet_MA-R02074_REV [endoplasmic reticulum] -> 2-hydroxyestrone-4-S-glutathione [endoplasmic reticulum] | several | - | Gstm7 | -
(reversible) (No8) | 2.0276e-07 prot_Q8K2Q2 [cytosol] + pmet_MA-R02074_REV [endoplasmic reticulum] -> 2-hydroxyestrone-4-S-glutathione [endoplasmic reticulum] | several | - | Gsto1 | -
(reversible) (No9) | 2.0276e-07 prot_P19157 [cytosol] + pmet_MA-R02074_REV [endoplasmic reticulum] -> 2-hydroxyestrone-4-S-glutathione [endoplasmic reticulum] | several | - | Gsto2 | -
(reversible) (No10) | 2.0276e-07 prot_P46425 [cytosol] + pmet_MA-R02074_REV [endoplasmic reticulum] -> 2-hydroxyestrone-4-S-glutathione [endoplasmic reticulum] | several | - | Gstp1 | -
(reversible) (No11) | 2.0276e-07 prot_Q61133 [cytosol] + pmet_MA-R02074_REV [endoplasmic reticulum] -> 2-hydroxyestrone-4-S-glutathione [endoplasmic reticulum] | several | - | Gstp2 | -
(reversible) (No12) | 2.0276e-07 prot_Q9WVL0 [cytosol] + pmet_MA-R02074_REV [endoplasmic reticulum] -> 2-hydroxyestrone-4-S-glutathione [endoplasmic reticulum] | several | - | Gstt2 | -
(reversible) (No13) | 2.0276e-07 prot_Q9JHF7 [cytosol] + pmet_MA-R02074_REV [endoplasmic reticulum] -> 2-hydroxyestrone-4-S-glutathione [endoplasmic reticulum] | several | - | Gstz1 | -
(reversible) (No14) | 2.0276e-07 prot_Q91VS7 [cytosol] + pmet_MA-R02074_REV [endoplasmic reticulum] -> 2-hydroxyestrone-4-S-glutathione [endoplasmic reticulum] | several | - | Hpgds | -
(reversible) (No15) | 2.0276e-07 prot_A2RST1 [cytosol] + pmet_MA-R02074_REV [endoplasmic reticulum] -> 2-hydroxyestrone-4-S-glutathione [endoplasmic reticulum] | several | - | Mgst1 | -
(reversible) (No16) | 6.8033e-07 prot_Q9CPU4 [cytosol] + pmet_MA-R02074_REV [endoplasmic reticulum] -> 2-hydroxyestrone-4-S-glutathione [endoplasmic reticulum] | several | - | Mgst2 | -
(No2) | 1.2151e-07 prot_P10648 [cytosol] + pmet_MA-R02070 [endoplasmic reticulum] -> estrone-2,3-quinone [endoplasmic reticulum] + GSH [endoplasmic reticulum] | several | - | Gsta2 | -
(No3) | 1.2151e-07 prot_Q9DCM2 [cytosol] + pmet_MA-R02070 [endoplasmic reticulum] -> estrone-2,3-quinone [endoplasmic reticulum] + GSH [endoplasmic reticulum] | several | - | Gstk1 | -
(No4) | 1.2151e-07 prot_P15626 [cytosol] + pmet_MA-R02070 [endoplasmic reticulum] -> estrone-2,3-quinone [endoplasmic reticulum] + GSH [endoplasmic reticulum] | several | - | Gstm2 | -
(No5) | 1.2151e-07 prot_Q8R5I6 [cytosol] + pmet_MA-R02070 [endoplasmic reticulum] -> estrone-2,3-quinone [endoplasmic reticulum] + GSH [endoplasmic reticulum] | several | - | Gstm4 | -
(No6) | 1.2151e-07 prot_O35660 [cytosol] + pmet_MA-R02070 [endoplasmic reticulum] -> estrone-2,3-quinone [endoplasmic reticulum] + GSH [endoplasmic reticulum] | several | - | Gstm5 | -
(No7) | 1.2151e-07 prot_O09131 [cytosol] + pmet_MA-R02070 [endoplasmic reticulum] -> estrone-2,3-quinone [endoplasmic reticulum] + GSH [endoplasmic reticulum] | several | - | Gstm7 | -
(No8) | 1.2151e-07 prot_Q8K2Q2 [cytosol] + pmet_MA-R02070 [endoplasmic reticulum] -> estrone-2,3-quinone [endoplasmic reticulum] + GSH [endoplasmic reticulum] | several | - | Gsto1 | -
(No9) | 1.2151e-07 prot_P19157 [cytosol] + pmet_MA-R02070 [endoplasmic reticulum] -> estrone-2,3-quinone [endoplasmic reticulum] + GSH [endoplasmic reticulum] | several | - | Gsto2 | -
(No10) | 1.2151e-07 prot_P46425 [cytosol] + pmet_MA-R02070 [endoplasmic reticulum] -> estrone-2,3-quinone [endoplasmic reticulum] + GSH [endoplasmic reticulum] | several | - | Gstp1 | -
(No11) | 1.2151e-07 prot_Q61133 [cytosol] + pmet_MA-R02070 [endoplasmic reticulum] -> estrone-2,3-quinone [endoplasmic reticulum] + GSH [endoplasmic reticulum] | several | - | Gstp2 | -